One subsystem of AGORA2 Streptococcus pneumoniae gamPNI0373, a genome-scale metabolic model of Streptococcus pneumoniae gamPNI0373, version 2.01: 10 reactions and 13 genes.

1. 6-phospho-beta-galactosidase, EC 3.2.1.85
   H2O + Lactose 6-phosphate ⇌ 6-Phospho-D-galactose + D-glucose  (cytosol)

2. 6-phospho-beta-galactosidase, EC 3.2.1.85
   H2O + Lactose 6-phosphate ⇌ 6-Phospho-D-galactose + beta D-glucose  (cytosol)
   Genes: HMPREF1038_RS02525 or HMPREF1038_RS05870

3. galactose-6-phosphate isomerase, EC 5.3.1.26
   6-Phospho-D-galactose ⇌ D-Tagatose 6-phosphate  (cytosol)
   Genes: HMPREF1038_RS05905 or HMPREF1038_RS05900

4. b-galactosidase, EC 3.2.1.23
   H2O + Lactose → D-Galactose + D-glucose  (cytosol)
   Genes: HMPREF1038_RS00605 or HMPREF1038_RS03310

5. Galactokinase, EC 2.7.1.6
   ATP + D-Galactose → ADP + D-galactopyranose 1-phosphate + H+  (cytosol)
   Genes: HMPREF1038_RS08935

6. Galactose-1-Phosphate Uridylyltransferase, EC 2.7.7.10, 2.7.7.64
   D-galactopyranose 1-phosphate + H+ + UTP ⇌ Diphosphate + UDP-D-galactose(2-)  (cytosol)
   Genes: HMPREF1038_RS08930

7. UDPglucose 4-Epimerase, EC 5.1.3.2
   UDPglucose ⇌ UDP-D-galactose(2-)  (cytosol)
   Genes: HMPREF1038_RS07785 or HMPREF1038_RS05520 or HMPREF1038_RS09000

8. UDPglucose-Hexose-1-Phosphate Uridylyltransferase, EC 2.7.7.12
   D-galactopyranose 1-phosphate + UDPglucose ⇌ D-Glucose 1-phosphate + UDP-D-galactose(2-)  (cytosol)

9. UTP-Glucose-1-Phosphate Uridylyltransferase, EC 2.7.7.9
   D-Glucose 1-phosphate + H+ + UTP ⇌ Diphosphate + UDPglucose  (cytosol)
   Genes: HMPREF1038_RS10330

10. Tagatose-bisphosphate aldolase, EC 4.1.2.40
   D-Tagatose 1,6-biphosphate ⇌ Dihydroxyacetone phosphate + Glyceraldehyde 3-phosphate  (cytosol)
   Genes: HMPREF1038_RS05890

Genes: HMPREF1038_RS02525, HMPREF1038_RS05870, HMPREF1038_RS05905, HMPREF1038_RS05900, HMPREF1038_RS08935, HMPREF1038_RS08930, HMPREF1038_RS10330, HMPREF1038_RS00605, HMPREF1038_RS03310, HMPREF1038_RS05890, HMPREF1038_RS07785, HMPREF1038_RS05520, HMPREF1038_RS09000

Subsystem: Galactose metabolism